Cardiolipin Biosynthesis CL(15:0/19:0/i-21:0/24:0) (PW223811)

Organism: Homo sapiens
Category: Metabolic

Description
Cardiolipin (CL) is an important component of the inner mitochondrial membrane where it constitutes about 20% of the total lipid composition. It is essential for the optimal function of numerous enzymes that are involved in mitochondrial energy metabolism (Wikipedia). Cardiolipin biosynthesis occurs mainly in the mitochondria, but there also exists an alternative synthesis route for CDP-diacylglycerol that takes place in the endoplasmic reticulum. This second route may supplement this pathway. All membrane-localized enzymes are coloured dark green in the image. First, dihydroxyacetone phosphate (or glycerone phosphate) from glycolysis is used by the cytosolic enzyme glycerol-3-phosphate dehydrogenase [NAD(+)] to synthesize sn-glycerol 3-phosphate. Second, the mitochondrial outer membrane enzyme glycerol-3-phosphate acyltransferase esterifies an acyl-group to the sn-1 position of sn-glycerol 3-phosphate to form 1-acyl-sn-glycerol 3-phosphate (lysophosphatidic acid or LPA). Third, the enzyme 1-acyl-sn-glycerol-3-phosphate acyltransferase converts LPA into phosphatidic acid (PA or 1,2-diacyl-sn-glycerol 3-phosphate) by esterifying an acyl-group to the sn-2 position of the glycerol backbone. PA is then transferred to the inner mitochondrial membrane to continue cardiolipin synthesis. Fourth, magnesium-dependent phosphatidate cytidylyltransferase catalyzes the conversion of PA into CDP-diacylglycerol. Fifth, CDP-diacylglycerol--glycerol-3-phosphate 3-phosphatidyltransferase synthesizes phosphatidylglycerophosphate (PGP). Sixth, phosphatidylglycerophosphatase and protein-tyrosine phosphatase dephosphorylates PGP to form phosphatidylglycerol (PG). Last, cardiolipin synthase catalyzes the synthesis of cardiolipin by transferring a phosphatidyl group from a second CDP-diacylglycerol to PG. It requires a divalent metal cation cofactor.

Reactions among these elements
1. Dihydroxyacetone phosphate + NADH => Glycerol 3-phosphate + NAD; enzyme: Glycerol-3-phosphate dehydrogenase [NAD(+)], cytoplasmic (GPD1)
2. CDP-DG(15:0/15:0) + Glycerol 3-phosphate => PGP(15:0/15:0) + Cytidine monophosphate; enzyme: CDP-diacylglycerol--glycerol-3-phosphate 3-phosphatidyltransferase, mitochondrial

Proteins
Glycerol-3-phosphate dehydrogenase [NAD(+)], cytoplasmic (GPD1, P21695); 1-Acyl-sn-glycerol-3-phosphate acyltransferase epsilon (AGPAT5, Q9NUQ2); Phosphatidate cytidylyltransferase 2 (CDS2, O95674); CDP-diacylglycerol--glycerol-3-phosphate 3-phosphatidyltransferase, mitochondrial (PGS1, Q32NB8); Phosphatidylglycerophosphatase and protein-tyrosine phosphatase 1 (PTPMT1, Q8WUK0); Cardiolipin synthase (CRLS1, Q9UJA2); Glycerol-3-phosphate acyltransferase

Genes in the diagram
GPAM

Metabolites
CDP-DG(15:0/15:0); Coenzyme A; Cytidine monophosphate; Cytidine triphosphate; Dihydroxyacetone phosphate; Glycerol 3-phosphate; Hydrogen Ion; LysoPA(15:0/0:0); NAD; NADH; Oleoyl-CoA; PA(15:0/15:0); PG(16:0/16:0); PGP(15:0/15:0); Phosphate; Pyrophosphate; Tetradecanoyl-CoA ; Water

References
PMID 16678169, PMID 21173190, PMID 22409430, PMID 18238778, PMID 16460752